output_orthofinder_from_HS (PaulineGHG/aucomana): PWY1ZNC-1
Organism: an organism or community that the file does not name
3 reactions and 4 genes.

reaction | equation | compartment | EC | gene rule | PMID
sulfate adenylyltransferase | H+ + ATP + sulfate <=> adenosine 5'-phosphosulfate + diphosphate | cytosol | - | (EC042_2946) or (EC042_2945) | -
adenylylsulfate kinase | adenosine 5'-phosphosulfate + ATP => H+ + 3'-phosphoadenylyl-sulfate + ADP | cytosol | - | EC042_2944 | -
phosphoadenosine phosphosulfate reductase | 3'-phosphoadenylyl-sulfate + a reduced thioredoxin => adenosine 3',5'-bisphosphate + an oxidized thioredoxin + sulfite + 2 H+ | cytosol | - | EC042_2957 | -